Tryptophan metabolism in Bifidobacterium pseudocatenulatum
Subsystem of Bifidobacterium_pseudocatenulatum (ChildrenGutMicrobialGEMs), a genome-scale metabolic model of Bifidobacterium pseudocatenulatum. It holds 6 reactions.

- L-Tryptophan + O2 → N-Formylkynurenine in the cyrosol. L-tryptophan:oxygen 2,3-oxidoreductase (decyclizing) (EC 1.13.11.11), encoded by unknown gene.
- H2O + N-Formylkynurenine → H+ + Formate + L-Kynurenine in the cyrosol. N-Formyl-L-kynurenine amidohydrolase (EC 3.5.1.9), encoded by unknown gene.
- H+ + NADPH + O2 + L-Kynurenine → H2O + NADP + 3-Hydroxy-L-kynurenine in the cyrosol. L-Kynurenine,NADPH:oxygen oxidoreductase (3-hydroxylating) (EC 1.14.13.9), encoded by unknown gene.
- H2O + 3-Hydroxy-L-kynurenine → H+ + L-Alanine + 3-Hydroxyanthranilate in the cyrosol. 3-Hydroxy-L-kynurenine hydrolase (EC 3.7.1.3), encoded by unknown gene.
- O2 + 3-Hydroxyanthranilate → H+ + 2-Amino-3-carboxymuconate semialdehyde in the cyrosol. 3-Hydroxyanthranilate:oxygen 3,4-oxidoreductase (decyclizing) (EC 1.13.11.6), encoded by unknown gene.
- 2-Amino-3-carboxymuconate semialdehyde → H2O + Quinolinate in the cyrosol. rxn02989, encoded by unknown gene.